Biotin metabolism in Cutibacterium acnes HL110PA3
Subsystem of AGORA2 Cutibacterium acnes HL110PA3, a genome-scale metabolic model of Cutibacterium acnes HL110PA3, version 2.01. It holds 8 reactions and 6 genes.

1. 8-amino-7-oxononanoate synthase (AOXSr), EC 2.3.1.47
   L-alanine + proton + Pimeloyl-CoA ⇌ 8-Amino-7-oxononanoate + Carbon dioxide + Coenzyme A  (cytosol)

2. adenosylmethionine-8-amino-7-oxononanoate transaminase (AMAOTr), EC 2.6.1.62
   8-Amino-7-oxononanoate + S-Adenosyl-L-methionine ⇌ S-Adenosyl-4-methylthio-2-oxobutanoate + 7,8-Diaminononanoate  (cytosol)
   Genes: 765079.3.1927.peg

3. dethiobiotin synthase (DBTS), EC 6.3.3.3
   ATP + Carbon dioxide + 7,8-Diaminononanoate → ADP + Dethiobiotin + 3 proton + hydrogenphosphate  (cytosol)
   Genes: 765079.3.1926.peg

4. Biotin synthase (BTS4), EC 2.8.1.6
   S-Adenosyl-L-methionine + Dethiobiotin + Sulfur → Biotin + 5-Deoxyadenosine + proton + L-methionine  (cytosol)
   Genes: 765079.3.1353.peg

5. Biotin-[Acetyl Coenzyme A-Carboxylase] Ligase (BACCL), EC 6.2.1.11, 6.3.4.10, 6.3.4.11, 6.3.4.15, 6.3.4.9
   ATP + Biotin + proton → Biotinyl-5-AMP + Diphosphate  (cytosol)
   Genes: WP_002513418.1

6. biotin-[acetyl-CoA-carboxylase] ligase, irreversible (BACCLi), EC 6.2.1.11, 6.3.4.9, 6.3.4.10, 6.3.4.11, 6.3.4.15
   Biotinyl-5-AMP + Diphosphate → ATP + Biotin + proton  (cytosol)
   Genes: WP_002513418.1

7. Holocarboxylase Synthestase (Biotin Protein Ligase) (BTNPL)
   Apocarboxylase (Lys residue) + Biotinyl-5-AMP → AMP + Holocarboxylase (biotin covalent bound to Lys residue of apoC) + proton  (cytosol)
   Genes: WP_002513418.1

8. biotin-carboxyl-carrier-protein:carbon-dioxide ligase (ADP-forming) (BTNCLi)
   Holocarboxylase (biotin covalent bound to Lys residue of apoC) + ATP + Bicarbonate → ADP + Carboxybiotin-carboxyl-carrier protein + proton + hydrogenphosphate  (cytosol)
   Genes: (HMPREF9577_RS05910 and unknown genes and HMPREF9577_RS05910) or WP_002514702.1